Phenylalanine metabolism in Helicobacter pylori Hp P 13
Subsystem of AGORA2 Helicobacter pylori Hp P 13, a genome-scale metabolic model of Helicobacter pylori Hp P 13, version 2.01. It holds 10 reactions and 10 genes.
Reactions are grouped by the subsystem they have in other AGORA2 strains.

1. 3-deoxy-D-arabino-heptulosonate 7-phosphate synthetase (DDPA), EC 4.1.2.15
   D-Erythrose 4-phosphate + Water + Phosphoenolpyruvate → 2-Dehydro-3-deoxy-D-arabino-heptonate 7-phosphate + hydrogenphosphate  (cytoplasm)
   Genes: unknown gene and DV49_RS04110 and unknown gene
   MetaNetX MNXR1486

2. 3-dehydroquinate synthase (DHQS), EC 4.2.3.4
   2-Dehydro-3-deoxy-D-arabino-heptonate 7-phosphate → 3-Dehydroquinate + hydrogenphosphate  (cytoplasm)
   Genes: DV49_RS04870 or WP_001156369.1
   MetaNetX MNXR1594

3. 3-dehydroquinate dehydratase, irreversible (DHQTi), EC 4.2.1.10
   3-Dehydroquinate → 3-Dehydroshikimate + Water  (cytoplasm)
   Genes: DV49_RS05460 or WP_000699286.1
   MetaNetX MNXR55233

4. shikimate dehydrogenase (SHK3Dr), EC 1.1.1.25
   3-Dehydroshikimate + proton + Nicotinamide adenine dinucleotide phosphate - reduced ⇌ Nicotinamide adenine dinucleotide phosphate + Shikimate  (cytoplasm)
   MetaNetX MNXR55917

5. shikimate kinase (SHKK), EC 2.7.1.71
   ATP + Shikimate → ADP + proton + Shikimate 5-phosphate  (cytoplasm)
   Genes: 992079.3.264_1.peg
   MetaNetX MNXR4842

6. 3-phosphoshikimate 1-carboxyvinyltransferase (PSCVT), EC 2.5.1.19
   Phosphoenolpyruvate + Shikimate 5-phosphate ⇌ 5-O-(1-Carboxyvinyl)-3-phosphoshikimate + hydrogenphosphate  (cytoplasm)
   Genes: 992079.3.658_6.peg
   MetaNetX MNXR4464

7. chorismate synthase (CHORS), EC 4.2.3.5
   5-O-(1-Carboxyvinyl)-3-phosphoshikimate → chorismate + hydrogenphosphate  (cytoplasm)
   Genes: 992079.3.913_9.peg
   MetaNetX MNXR1160

8. chorismate mutase (CHORM), EC 5.4.99.5
   chorismate → Prephenate  (cytoplasm)
   Genes: 992079.3.410_10.peg
   MetaNetX MNXR1159

9. L-arogenate:2-oxoglutarate aminotransferase (LARGNAT), EC 2.6.1.57
   L-Arogenate + Oxaloacetate ⇌ L-aspartate + Prephenate  (cytoplasm)
   Genes: 992079.3.921_21.peg
   MetaNetX MNXR8691

10. Phenylalanine Transaminase (PHETA1), EC 2.6.1.1, 2.6.1.42, 2.6.1.5, 2.6.1.57, 2.6.1.58, 2.6.1.9
   2-Oxoglutarate + L-phenylalanine ⇌ L-glutamate + keto-phenylpyruvate  (cytoplasm)
   Genes: 992079.3.921_21.peg
   Rhea 25155; KEGG R00694; MetaNetX MNXR102631